# Biosynthesis of secondary metabolites - Brevibacterium linens BS258 (part 3 of 3)
KEGG pathway bly01110
Organism: Brevibacterium linens BS258 (Prokaryotes > Bacteria > Actinomycetota > Brevibacterium)
Genes are placed on KEGG's reference pathway by orthology. The organism may not use every step.

Further reactions
* S-Adenosylmethioninamine + Putrescine <=> Spermidine. S-Adenosylmethioninamine + Putrescine <=> 5'-Methylthioadenosine + Spermidine (R01920, EC 2.5.1.16). Catalysed by spermidine synthase: A2T55_04865.
* sn-Glycerol 3-phosphate <=> Glycerone phosphate. sn-Glycerol 3-phosphate + NAD+ <=> Glycerone phosphate + NADH + H+ (R00842, EC 1.1.1.94). Catalysed by glycerol-3-phosphate dehydrogenase (NAD(P)+): A2T55_12035.
* sn-Glycerol 3-phosphate <=> Glycerone phosphate. sn-Glycerol 3-phosphate + NADP+ <=> Glycerone phosphate + NADPH + H+ (R00844, EC 1.1.1.94). Catalysed by glycerol-3-phosphate dehydrogenase (NAD(P)+): A2T55_12035.
* sn-Glycerol 3-phosphate <=> Glycerone phosphate. sn-Glycerol 3-phosphate + FAD <=> Glycerone phosphate + FADH2 (R00848, EC 1.1.5.3). Catalysed by glycerol-3-phosphate dehydrogenase: A2T55_05445.
* D-Ribulose 5-phosphate <=> D-Xylulose 5-phosphate (R01529, EC 5.1.3.1). Catalysed by ribulose-phosphate 3-epimerase: A2T55_09860.
* 2-Polyprenyl-6-methoxy-1,4-benzoquinone <=> 2-Polyprenyl-3-methyl-6-methoxy-1,4-benzoquinone. 2-Polyprenyl-6-methoxy-1,4-benzoquinone + S-Adenosyl-L-methionine <=> 2-Polyprenyl-3-methyl-6-methoxy-1,4-benzoquinone + S-Adenosyl-L-homocysteine (R08774). Catalysed by demethylmenaquinone methyltransferase / 2-methoxy-6-polyprenyl-1,4-benzoquinol methylase: A2T55_05625.
* D-Fructose 6-phosphate <=> D-Fructose 1,6-bisphosphate. ATP + D-Fructose 6-phosphate <=> ADP + D-Fructose 1,6-bisphosphate (R00756, EC 2.7.1.11). Catalysed by ATP-dependent phosphofructokinase / diphosphate-dependent phosphofructokinase: A2T55_05855.
* D-Fructose 1,6-bisphosphate <=> Glycerone phosphate + D-Glyceraldehyde 3-phosphate (R01068, EC 4.1.2.13). Catalysed by fructose-bisphosphate aldolase, class II: A2T55_16250.
* D-Glyceraldehyde 3-phosphate <=> Glycerone phosphate (R01015, EC 5.3.1.1). Catalysed by triosephosphate isomerase (TIM): A2T55_09655.
* D-Glyceraldehyde 3-phosphate <=> 3-Phospho-D-glyceroyl phosphate. D-Glyceraldehyde 3-phosphate + Orthophosphate + NAD+ <=> 3-Phospho-D-glyceroyl phosphate + NADH + H+ (R01061, EC 1.2.1.12). Catalysed by glyceraldehyde 3-phosphate dehydrogenase (phosphorylating): A2T55_09665, A2T55_10265, A2T55_15580.
* D-Glyceraldehyde 3-phosphate + D-Fructose 6-phosphate <=> D-Erythrose 4-phosphate + D-Xylulose 5-phosphate. D-Fructose 6-phosphate + D-Glyceraldehyde 3-phosphate <=> D-Erythrose 4-phosphate + D-Xylulose 5-phosphate (R01067, EC 2.2.1.1). Catalysed by transketolase: A2T55_09635.
* D-Glyceraldehyde 3-phosphate + Sedoheptulose 7-phosphate <=> D-Xylulose 5-phosphate + D-Ribose 5-phosphate. Sedoheptulose 7-phosphate + D-Glyceraldehyde 3-phosphate <=> D-Ribose 5-phosphate + D-Xylulose 5-phosphate (R01641, EC 2.2.1.1). Catalysed by transketolase: A2T55_09635.
* D-Ribose 5-phosphate <=> 5-Phospho-alpha-D-ribose 1-diphosphate. ATP + D-Ribose 5-phosphate <=> AMP + 5-Phospho-alpha-D-ribose 1-diphosphate (R01049, EC 2.7.6.1). Catalysed by ribose-phosphate pyrophosphokinase: A2T55_06330.
* D-Ribose 5-phosphate <=> D-Ribulose 5-phosphate (R01056, EC 5.3.1.6). Catalysed by ribose 5-phosphate isomerase B: A2T55_08335.
* D-Glyceraldehyde 3-phosphate + Sedoheptulose 7-phosphate <=> D-Erythrose 4-phosphate + D-Fructose 6-phosphate. Sedoheptulose 7-phosphate + D-Glyceraldehyde 3-phosphate <=> D-Erythrose 4-phosphate + D-Fructose 6-phosphate (R08575, EC 2.2.1.2). Catalysed by transaldolase: A2T55_09640.
* D-Fructose 6-phosphate <=> D-Fructose 1,6-bisphosphate. D-Fructose 1,6-bisphosphate + H2O <=> D-Fructose 6-phosphate + Orthophosphate (R00762, EC 3.1.3.11). Catalysed by fructose-1,6-bisphosphatase II: A2T55_07330.
* D-Fructose 6-phosphate <=> D-Fructose 1,6-bisphosphate. Diphosphate + D-Fructose 6-phosphate <=> Orthophosphate + D-Fructose 1,6-bisphosphate (R00764, EC 2.7.1.90). Catalysed by ATP-dependent phosphofructokinase / diphosphate-dependent phosphofructokinase: A2T55_05855.
* L-2-Aminoadipate <=> 2-Oxoadipate. L-2-Aminoadipate + 2-Oxoglutarate <=> 2-Oxoadipate + L-Glutamate (R01939, EC 2.6.1.39). Catalysed by 2-aminoadipate transaminase: A2T55_03375.
* 2-Oxoadipate <=> Glutaryl-CoA. 2-Oxoadipate + CoA + NAD+ <=> Glutaryl-CoA + CO2 + NADH + H+ (R01933, EC 1.2.1.-). Catalysed by dihydrolipoyl dehydrogenase: A2T55_09000.
* Glutaryl-CoA <=> Crotonoyl-CoA. Glutaryl-CoA + Electron-transferring flavoprotein <=> Crotonoyl-CoA + Reduced electron-transferring flavoprotein + CO2 (R02488, EC 1.3.8.6). Catalysed by glutaryl-CoA dehydrogenase: A2T55_03885, A2T55_11780.
* Indole <=> L-Tryptophan. L-Serine + Indole <=> L-Tryptophan + H2O (R00674, EC 4.2.1.20). Catalysed by tryptophan synthase alpha chain: A2T55_09790; tryptophan synthase beta chain: A2T55_09795.
* L-Arginine <=> Agmatine. L-Arginine <=> Agmatine + CO2 (R00566, EC 4.1.1.19). Catalysed by arginine decarboxylase: A2T55_00245.
* Agmatine <=> N-Carbamoylputrescine. Agmatine + H2O <=> N-Carbamoylputrescine + Ammonia (R01416, EC 3.5.3.12). Catalysed by agmatine deiminase: A2T55_16555.
* Propanoyl-CoA <=> (S)-Methylmalonyl-CoA. ATP + Propanoyl-CoA + HCO3- <=> ADP + Orthophosphate + (S)-Methylmalonyl-CoA (R01859, EC 6.4.1.3). Catalysed by acetyl-CoA/propionyl-CoA/long-chain acyl-CoA carboxylase, biotin carboxylase, biotin carboxyl carrier protein: A2T55_07265, A2T55_12590; propionyl-CoA/long-chain acyl-CoA carboxylase carboxyl transferase subunit: A2T55_06995.
* Prephenate <=> 3-(4-Hydroxyphenyl)pyruvate. Prephenate + NAD+ <=> 3-(4-Hydroxyphenyl)pyruvate + CO2 + NADH + H+ (R01728, EC 1.3.1.12). Catalysed by prephenate dehydrogenase: A2T55_10865.
* Isocitrate <=> Oxalosuccinate. Isocitrate + NADP+ <=> Oxalosuccinate + NADPH + H+ (R01899, EC 1.1.1.42). Catalysed by isocitrate dehydrogenase: A2T55_07785.
* Oxalosuccinate <=> 2-Oxoglutarate. Oxalosuccinate <=> 2-Oxoglutarate + CO2 (R00268, EC 1.1.1.42). Catalysed by isocitrate dehydrogenase: A2T55_07785.
* (S)-Malate <=> Oxaloacetate. (S)-Malate + Quinone <=> Oxaloacetate + Hydroquinone (R00361, EC 1.1.5.4). Catalysed by malate dehydrogenase (quinone): A2T55_04550.
* (S)-Malate <=> Fumarate. (S)-Malate <=> Fumarate + H2O (R01082, EC 4.2.1.2). Catalysed by fumarate hydratase, class II: aspA (A2T55_07320).
* D-Glucose 1-phosphate <=> alpha-D-Glucose 6-phosphate (R00959, EC 5.4.2.2). Catalysed by phosphoglucomutase: A2T55_02900.
* alpha-D-Glucose 6-phosphate <=> beta-D-Glucose 6-phosphate (R02739, EC 5.3.1.9). Catalysed by glucose-6-phosphate isomerase: A2T55_09645.
* 6-Phospho-D-gluconate <=> D-Ribulose 5-phosphate. 6-Phospho-D-gluconate + NADP+ <=> D-Ribulose 5-phosphate + CO2 + NADPH + H+ (R01528, EC 1.1.1.44). Catalysed by 6-phosphogluconate dehydrogenase: A2T55_13085.
* 6-Phospho-D-gluconate <=> D-Ribulose 5-phosphate. 6-Phospho-D-gluconate + NAD+ <=> D-Ribulose 5-phosphate + CO2 + NADH + H+ (R10221, EC 1.1.1.343). Catalysed by 6-phosphogluconate dehydrogenase: A2T55_13085.
* alpha-D-Glucose 6-phosphate <=> beta-D-Fructose 6-phosphate (R02740, EC 5.3.1.9). Catalysed by glucose-6-phosphate isomerase: A2T55_09645.
* alpha-D-Glucose 6-phosphate <=> D-Fructose 6-phosphate (R13199, EC 5.3.1.9). Catalysed by glucose-6-phosphate isomerase: A2T55_09645.
* D-Glucose 1-phosphate <=> D-Glucose 6-phosphate (R08639, EC 5.4.2.2). Catalysed by phosphoglucomutase: A2T55_02900.
* D-Glucose 6-phosphate <=> D-Glucose. ATP + D-Glucose <=> ADP + D-Glucose 6-phosphate (R00299, EC 2.7.1.2). Catalysed by glucokinase: A2T55_03260.
* D-Gluconic acid <=> 6-Phospho-D-gluconate. ATP + D-Gluconic acid <=> ADP + 6-Phospho-D-gluconate (R01737, EC 2.7.1.12). Catalysed by gluconokinase: A2T55_13090.
* D-Glucose 6-phosphate <=> D-Fructose 6-phosphate (R00771, EC 5.3.1.9). Catalysed by glucose-6-phosphate isomerase: A2T55_09645.
* D-Glucose 6-phosphate <=> 1D-myo-Inositol 3-phosphate (R07324, EC 5.5.1.4). Catalysed by myo-inositol-1-phosphate synthase: A2T55_06510.
* 1D-myo-Inositol 3-phosphate <=> myo-Inositol. 1D-myo-Inositol 3-phosphate + H2O <=> myo-Inositol + Orthophosphate (R01187, EC 3.1.3.25). Catalysed by myo-inositol-1(or 4)-monophosphatase: A2T55_02570.
* L-Homoserine <=> O-Succinyl-L-homoserine. Succinyl-CoA + L-Homoserine <=> CoA + O-Succinyl-L-homoserine (R01777, EC 2.3.1.46). Catalysed by homoserine O-acetyltransferase/O-succinyltransferase: A2T55_09440.
* O-Succinyl-L-homoserine <=> Succinate + L-Cystathionine. O-Succinyl-L-homoserine + L-Cysteine <=> L-Cystathionine + Succinate (R03260, EC 2.5.1.48). Catalysed by cystathionine gamma-synthase: A2T55_14520.
* Succinate <=> Succinyl-CoA. ATP + Succinate + CoA <=> ADP + Orthophosphate + Succinyl-CoA (R00405, EC 6.2.1.5). Catalysed by succinyl-CoA synthetase alpha subunit: A2T55_12710; succinyl-CoA synthetase beta subunit: A2T55_12715.
* Succinate <=> Fumarate. Quinone + Succinate <=> Hydroquinone + Fumarate (R02164, EC 1.3.5.1). Catalysed by succinate dehydrogenase flavoprotein subunit: A2T55_02850, A2T55_12775; succinate dehydrogenase iron-sulfur subunit: A2T55_12780; succinate dehydrogenase cytochrome b subunit: A2T55_12765; succinate dehydrogenase membrane anchor subunit: A2T55_12770.
* Succinate <=> Succinyl-CoA. Succinyl-CoA + Acetate <=> Acetyl-CoA + Succinate (R10343, EC 2.8.3.18). Catalysed by succinyl-CoA:acetate CoA-transferase: A2T55_06870.
* L-Threonine <=> Glycine. L-Threonine <=> Glycine + Acetaldehyde (R00751, EC 4.1.2.48). Catalysed by threonine aldolase: A2T55_12705.
* L-Threonine <=> 2-Oxobutanoate. L-Threonine <=> 2-Oxobutanoate + Ammonia (R00996, EC 4.3.1.19). Catalysed by threonine dehydratase: A2T55_01385, A2T55_15775.
* gamma-Carotene <=> Chlorobactene. gamma-Carotene + 2 Acceptor <=> Chlorobactene + 2 Reduced acceptor (R07541, EC 1.3.99.39). Catalysed by carotenoid phi-ring synthase / carotenoid chi-ring synthase: A2T55_14075.
* beta-Citronellol <=> (R)-(+)-Citronellal. beta-Citronellol + NAD+ <=> (R)-(+)-Citronellal + NADH + H+ (R10125, EC 1.1.1.-). Catalysed by citronellol/citronellal dehydrogenase: A2T55_02235.
* Penicillin <=> 6-Aminopenicillanate. Penicillin + H2O <=> Carboxylate + 6-Aminopenicillanate (R02170, EC 3.5.1.11). Catalysed by penicillin G amidase: A2T55_10390.
* Penicillin <=> Penicilloic acid. Penicillin + H2O <=> Penicilloic acid (R06363, EC 3.5.2.6). Catalysed by beta-lactamase class A: A2T55_13670, A2T55_15095.
* Fe-coproporphyrin III <=> Coproporphyrin III. Fe-coproporphyrin III + 2 H+ <=> Coproporphyrin III + Fe2+ (R11329, EC 4.99.1.9). Catalysed by protoporphyrin/coproporphyrin ferrochelatase: A2T55_10510.
* Aminofructose 6-phosphate <=> Iminoerythrose 4-phosphate. Aminofructose 6-phosphate + D-Ribose 5-phosphate <=> Iminoerythrose 4-phosphate + Sedoheptulose 7-phosphate (R06590, EC 2.2.1.1). Catalysed by transketolase: A2T55_09635.
* Cadaverine <=> 5-Aminopentanal. Cadaverine + H2O + Oxygen <=> 5-Aminopentanal + Ammonia + Hydrogen peroxide (R06740, EC 1.4.3.21). Catalysed by primary-amine oxidase: A2T55_03850.
* AMP <=> ADP. ATP + AMP <=> 2 ADP (R00127, EC 2.7.4.3). Catalysed by adenylate kinase: A2T55_06025.
* IMP <=> 1-(5'-Phosphoribosyl)-5-formamido-4-imidazolecarboxamide. IMP + H2O <=> 1-(5'-Phosphoribosyl)-5-formamido-4-imidazolecarboxamide (R01127, EC 3.5.4.10). Catalysed by phosphoribosylaminoimidazolecarboxamide formyltransferase / IMP cyclohydrolase: purH (A2T55_06295).
* IMP <=> Xanthosine 5'-phosphate. IMP + NAD+ + H2O <=> Xanthosine 5'-phosphate + NADH + H+ (R01130, EC 1.1.1.205). Catalysed by IMP dehydrogenase: A2T55_13370, A2T55_13500.
* Xanthosine 5'-phosphate <=> Xanthine. Xanthosine 5'-phosphate + Diphosphate <=> Xanthine + 5-Phospho-alpha-D-ribose 1-diphosphate (R02142, EC 2.4.2.8). Catalysed by hypoxanthine phosphoribosyltransferase: A2T55_05250.
* Xanthosine 5'-phosphate <=> Xanthosine. Xanthosine 5'-phosphate + H2O <=> Xanthosine + Orthophosphate (R02719, EC 3.1.3.5). Catalysed by 5'-nucleotidase: A2T55_13315; 5'-nucleotidase: A2T55_05150.
* Xanthosine <=> Xanthine. Xanthosine + H2O <=> Xanthine + D-Ribose (R02143, EC 3.2.2.1). Catalysed by purine nucleosidase: A2T55_07455.
* Xanthosine <=> Xanthine. Xanthosine + Orthophosphate <=> Xanthine + alpha-D-Ribose 1-phosphate (R02297, EC 2.4.2.1). Catalysed by purine-nucleoside phosphorylase: A2T55_13015.
* L-Asparagine <=> L-Aspartate. L-Asparagine + H2O <=> L-Aspartate + Ammonia (R00485, EC 3.5.1.1). Catalysed by L-asparaginase: A2T55_16100.
* N-Acetylornithine <=> L-Ornithine. N-Acetylornithine + H2O <=> Acetate + L-Ornithine (R00669, EC 3.5.1.16). Catalysed by acetylornithine deacetylase: A2T55_00555.
* Ethanol <=> Acetaldehyde. Ethanol + NADP+ <=> Acetaldehyde + NADPH + H+ (R00746, EC 1.1.1.2). Catalysed by alcohol dehydrogenase (NADP+): A2T55_01030.
* Ethanol <=> Acetaldehyde. Ethanol + NAD+ <=> Acetaldehyde + NADH + H+ (R00754, EC 1.1.1.1). Catalysed by S-(hydroxymethyl)glutathione dehydrogenase / alcohol dehydrogenase: A2T55_11060; alcohol dehydrogenase, propanol-preferring: A2T55_05805.
* 5-Phosphoribosylamine <=> 5-Phospho-alpha-D-ribose 1-diphosphate. 5-Phosphoribosylamine + Diphosphate + L-Glutamate <=> L-Glutamine + 5-Phospho-alpha-D-ribose 1-diphosphate + H2O (R01072, EC 2.4.2.14). Catalysed by amidophosphoribosyltransferase: A2T55_03715.
* L-Leucine <=> 4-Methyl-2-oxopentanoate. L-Leucine + 2-Oxoglutarate <=> 4-Methyl-2-oxopentanoate + L-Glutamate (R01090, EC 2.6.1.42). Catalysed by branched-chain amino acid aminotransferase: A2T55_12200.
* Butanoyl-CoA <=> Crotonoyl-CoA. Butanoyl-CoA + FAD <=> FADH2 + Crotonoyl-CoA (R01175, EC 1.3.3.6, 1.3.8.7). Catalysed by acyl-CoA oxidase: A2T55_09435; acyl-CoA dehydrogenase: A2T55_02705, A2T55_03015, A2T55_03080, A2T55_06615.
* alpha-D-Glucose <=> beta-D-Glucose (R01602, EC 5.1.3.3). Catalysed by aldose 1-epimerase: A2T55_12095.
* beta-D-Glucose <=> beta-D-Glucose 6-phosphate. ATP + beta-D-Glucose <=> ADP + beta-D-Glucose 6-phosphate (R01600, EC 2.7.1.2). Catalysed by glucokinase: A2T55_03260.
* beta-D-Glucose <=> beta-D-Glucose 6-phosphate. Polyphosphate + beta-D-Glucose <=> Polyphosphate + beta-D-Glucose 6-phosphate (R02187, EC 2.7.1.63). Catalysed by polyphosphate glucokinase: A2T55_08925.
* Apo-[acyl-carrier protein] <=> Acyl-carrier protein. CoA + Apo-[acyl-carrier protein] <=> Adenosine 3',5'-bisphosphate + Acyl-carrier protein (R01625, EC 2.7.8.7). Catalysed by holo-[acyl-carrier protein] synthase: A2T55_13250.
* alpha-D-Glucose <=> alpha-D-Glucose 6-phosphate. ATP + alpha-D-Glucose <=> ADP + alpha-D-Glucose 6-phosphate (R01786, EC 2.7.1.2). Catalysed by glucokinase: A2T55_03260.
* (S)-3-Hydroxybutanoyl-CoA <=> Acetoacetyl-CoA. (S)-3-Hydroxybutanoyl-CoA + NAD+ <=> Acetoacetyl-CoA + NADH + H+ (R01975, EC 1.1.1.35). Catalysed by 3-hydroxyacyl-CoA dehydrogenase / enoyl-CoA hydratase / 3-hydroxybutyryl-CoA epimerase: A2T55_05090.
* alpha-D-Glucose <=> alpha-D-Glucose 6-phosphate. Polyphosphate + alpha-D-Glucose <=> Polyphosphate + alpha-D-Glucose 6-phosphate (R02189, EC 2.7.1.63). Catalysed by polyphosphate glucokinase: A2T55_08925.
* N-Acetylornithine <=> N-Acetyl-L-glutamate 5-semialdehyde. N-Acetylornithine + 2-Oxoglutarate <=> N-Acetyl-L-glutamate 5-semialdehyde + L-Glutamate (R02283, EC 2.6.1.11). Catalysed by acetylornithine/N-succinyldiaminopimelate aminotransferase: argD (A2T55_11095).
* Prunasin <=> Mandelonitrile. Prunasin + H2O <=> Mandelonitrile + D-Glucose (R02558, EC 3.2.1.21). Catalysed by beta-glucosidase: A2T55_08555.
* Prunasin <=> Amygdalin. Prunasin + D-Glucose <=> Amygdalin + H2O (R02985, EC 3.2.1.21). Catalysed by beta-glucosidase: A2T55_08555.
* (S)-3-Hydroxybutanoyl-CoA <=> Crotonoyl-CoA. (S)-3-Hydroxybutanoyl-CoA <=> Crotonoyl-CoA + H2O (R03026, EC 4.2.1.150, 4.2.1.17). Catalysed by enoyl-CoA hydratase: A2T55_06155; short-chain-enoyl-CoA hydratase: A2T55_01450, A2T55_03330, A2T55_14330; 3-hydroxyacyl-CoA dehydrogenase / enoyl-CoA hydratase / 3-hydroxybutyryl-CoA epimerase: A2T55_05090.
* (S)-2-Methylbutanoyl-CoA <=> 2-Methylbut-2-enoyl-CoA. (S)-2-Methylbutanoyl-CoA + Acceptor <=> 2-Methylbut-2-enoyl-CoA + Reduced acceptor (R03172, EC 1.3.8.5, 1.3.8.7). Catalysed by acyl-CoA dehydrogenase: A2T55_02705, A2T55_03015, A2T55_03080, A2T55_06615; short-chain 2-methylacyl-CoA dehydrogenase: A2T55_05115.
* Links (S)-2-Methylbutanoyl-CoA and CoA. (S)-2-Methylbutanoyl-CoA + Enzyme N6-(dihydrolipoyl)lysine <=> CoA + [Dihydrolipoyllysine-residue (2-methylpropanoyl)transferase] S-(2-methylbutanoyl)dihydrolipoyllysine (R03174, EC 2.3.1.168). Catalysed by 2-oxoisovalerate dehydrogenase E2 component (dihydrolipoyl transacylase): A2T55_01230, A2T55_16965.
* 5-Phosphoribosylamine <=> 5'-Phosphoribosylglycinamide. ATP + 5-Phosphoribosylamine + Glycine <=> ADP + Orthophosphate + 5'-Phosphoribosylglycinamide (R04144, EC 6.3.4.13). Catalysed by phosphoribosylamine---glycine ligase: A2T55_03680.
* 5'-Phosphoribosylglycinamide <=> 5'-Phosphoribosyl-N-formylglycinamide. 10-Formyltetrahydrofolate + 5'-Phosphoribosylglycinamide <=> Tetrahydrofolate + 5'-Phosphoribosyl-N-formylglycinamide (R04325, EC 2.1.2.2). Catalysed by phosphoribosylglycinamide formyltransferase 1: A2T55_06290.
* 5'-Phosphoribosyl-N-formylglycinamide <=> 2-(Formamido)-N1-(5'-phosphoribosyl)acetamidine. ATP + 5'-Phosphoribosyl-N-formylglycinamide + L-Glutamine + H2O <=> ADP + Orthophosphate + 2-(Formamido)-N1-(5'-phosphoribosyl)acetamidine + L-Glutamate (R04463, EC 6.3.5.3). Catalysed by phosphoribosylformylglycinamidine synthase subunit PurS: A2T55_03645; phosphoribosylformylglycinamidine synthase subunit PurQ / glutaminase: A2T55_03640; phosphoribosylformylglycinamidine synthase subunit PurL: A2T55_03545.
* 2-(Formamido)-N1-(5'-phosphoribosyl)acetamidine <=> Aminoimidazole ribotide. ATP + 2-(Formamido)-N1-(5'-phosphoribosyl)acetamidine <=> ADP + Orthophosphate + Aminoimidazole ribotide (R04208, EC 6.3.3.1). Catalysed by phosphoribosylformylglycinamidine cyclo-ligase: A2T55_03720.
* Aminoimidazole ribotide <=> 5-Carboxyamino-1-(5-phospho-D-ribosyl)imidazole. ATP + Aminoimidazole ribotide + HCO3- <=> ADP + Orthophosphate + 5-Carboxyamino-1-(5-phospho-D-ribosyl)imidazole (R07404, EC 6.3.4.18). Catalysed by 5-(carboxyamino)imidazole ribonucleotide synthase: A2T55_07035.
* 5-Carboxyamino-1-(5-phospho-D-ribosyl)imidazole <=> 1-(5-Phospho-D-ribosyl)-5-amino-4-imidazolecarboxylate (R07405, EC 5.4.99.18). Catalysed by 5-(carboxyamino)imidazole ribonucleotide mutase: A2T55_07040.
* 1-(5'-Phosphoribosyl)-5-amino-4-(N-succinocarboxamide)-imidazole <=> 1-(5'-Phosphoribosyl)-5-amino-4-imidazolecarboxamide. 1-(5'-Phosphoribosyl)-5-amino-4-(N-succinocarboxamide)-imidazole <=> Fumarate + 1-(5'-Phosphoribosyl)-5-amino-4-imidazolecarboxamide (R04559, EC 4.3.2.2). Catalysed by adenylosuccinate lyase: A2T55_16995.
* 1-(5'-Phosphoribosyl)-5-amino-4-imidazolecarboxamide <=> 1-(5'-Phosphoribosyl)-5-formamido-4-imidazolecarboxamide. 10-Formyltetrahydrofolate + 1-(5'-Phosphoribosyl)-5-amino-4-imidazolecarboxamide <=> Tetrahydrofolate + 1-(5'-Phosphoribosyl)-5-formamido-4-imidazolecarboxamide (R04560, EC 2.1.2.3). Catalysed by phosphoribosylaminoimidazolecarboxamide formyltransferase / IMP cyclohydrolase: purH.
* (2S,3S)-3-Hydroxy-2-methylbutanoyl-CoA <=> 2-Methylacetoacetyl-CoA. (2S,3S)-3-Hydroxy-2-methylbutanoyl-CoA + NAD+ <=> 2-Methylacetoacetyl-CoA + NADH + H+ (R04203, EC 1.1.1.35). Catalysed by 3-hydroxyacyl-CoA dehydrogenase / enoyl-CoA hydratase / 3-hydroxybutyryl-CoA epimerase: A2T55_05090.
* (2S,3S)-3-Hydroxy-2-methylbutanoyl-CoA <=> 2-Methylbut-2-enoyl-CoA. (2S,3S)-3-Hydroxy-2-methylbutanoyl-CoA <=> 2-Methylbut-2-enoyl-CoA + H2O (R04204, EC 4.2.1.17). Catalysed by enoyl-CoA hydratase: A2T55_06155; 3-hydroxyacyl-CoA dehydrogenase / enoyl-CoA hydratase / 3-hydroxybutyryl-CoA epimerase: A2T55_05090.
* 2-Octaprenyl-6-methoxy-1,4-benzoquinone <=> 2-Octaprenyl-3-methyl-6-methoxy-1,4-benzoquinone. 2-Octaprenyl-6-methoxy-1,4-benzoquinone + S-Adenosyl-L-methionine <=> 2-Octaprenyl-3-methyl-6-methoxy-1,4-benzoquinone + S-Adenosyl-L-homocysteine (R04990). Catalysed by demethylmenaquinone methyltransferase / 2-methoxy-6-polyprenyl-1,4-benzoquinol methylase: A2T55_05625.
* Very-long-chain acyl-CoA <=> Very-long-chain alpha-carboxyacyl-CoA. ATP + Very-long-chain acyl-CoA + HCO3- <=> ADP + Orthophosphate + Very-long-chain alpha-carboxyacyl-CoA (R13256, EC 6.4.1.-). Catalysed by acetyl-CoA/propionyl-CoA/long-chain acyl-CoA carboxylase, biotin carboxylase, biotin carboxyl carrier protein: A2T55_07265, A2T55_12590; propionyl-CoA/long-chain acyl-CoA carboxylase carboxyl transferase subunit: A2T55_06995.
* Links Very-long-chain acyl-[acyl-carrier protein] and Very-long-chain trans-2-enoyl-[acyl-carrier protein]. Very-long-chain acyl-[acyl-carrier protein] + NAD+ <=> Very-long-chain trans-2-enoyl-[acyl-carrier protein] + NADH + H+ (R13265, EC 1.3.1.118). Catalysed by meromycolic acid enoyl-[acyl-carrier protein] reductase: A2T55_09530.
* UDP-glucose <=> D-Glucose 1-phosphate. UTP + D-Glucose 1-phosphate <=> Diphosphate + UDP-glucose (R00289, EC 2.7.7.9). Catalysed by UTP--glucose-1-phosphate uridylyltransferase: A2T55_14580.
* D-Fructose <=> D-Fructose 6-phosphate. ATP + D-Fructose <=> ADP + D-Fructose 6-phosphate (R00760, EC 2.7.1.4). Catalysed by fructokinase: A2T55_07445.
* UDP-glucose <=> alpha,alpha'-Trehalose 6-phosphate. UDP-glucose + alpha-D-Glucose 6-phosphate <=> UDP + alpha,alpha'-Trehalose 6-phosphate (R02737, EC 2.4.1.15). Catalysed by trehalose 6-phosphate synthase: A2T55_03120.
* alpha,alpha'-Trehalose 6-phosphate <=> alpha,alpha-Trehalose. alpha,alpha'-Trehalose 6-phosphate + H2O <=> alpha,alpha-Trehalose + Orthophosphate (R02778, EC 3.1.3.12). Catalysed by trehalose 6-phosphate phosphatase: A2T55_14875.
* (S)-3-Methyl-2-oxopentanoic acid + Enzyme N6-(lipoyl)lysine <=> [Dihydrolipoyllysine-residue (2-methylpropanoyl)transferase] S-(2-methylbutanoyl)dihydrolipoyllysine + CO2 (R04225, EC 1.2.4.4). Catalysed by 2-oxoisovalerate dehydrogenase E1 component subunit alpha: A2T55_01240, A2T55_16975; 2-oxoisovalerate dehydrogenase E1 component subunit beta: A2T55_01235, A2T55_16970.
* Prephytoene diphosphate <=> all-trans-Phytoene + Diphosphate (R07270, EC 2.5.1.32). Catalysed by 15-cis-phytoene synthase: A2T55_14085.
* Enzyme N6-(dihydrolipoyl)lysine + NAD+ <=> Enzyme N6-(lipoyl)lysine + NADH + H+ (R07618, EC 1.8.1.4). Catalysed by dihydrolipoyl dehydrogenase: A2T55_09000.
* Long-chain acyl-[acyl-carrier protein] + NAD+ <=> Long-chain trans-2-enoyl-[acyl-carrier protein] + NADH + H+ (R13261, EC 1.3.1.118). Catalysed by meromycolic acid enoyl-[acyl-carrier protein] reductase: A2T55_09530.

Other genes on the map
* A2T55_04170: hypothetical protein [K07008; EC 3.5.1.118]
* A2T55_15750: isopenicillin acyltransferase [K19200]

Modules complete in this genome
* Valine/isoleucine biosynthesis, pyruvate => valine / 2-oxobutanoate => isoleucine (M00019)
* Cysteine biosynthesis, serine => cysteine (M00021)
* Riboflavin biosynthesis, plants and bacteria, GTP => riboflavin/FMN/FAD (M00125)
* C10-C20 isoprenoid biosynthesis, bacteria (M00364)
* C10-C20 isoprenoid biosynthesis, archaea (M00365)
* Histidine biosynthesis, PRPP => histidine (M00026)
* Threonine biosynthesis, aspartate => homoserine => threonine (M00018)
* C5 isoprenoid biosynthesis, mevalonate pathway (M00095)
* Leucine biosynthesis, 2-oxoisovalerate => 2-oxoisocaproate (M00432)

Related pathways
* Glycolysis / Gluconeogenesis; Citrate cycle (TCA cycle); Pentose phosphate pathway; Ascorbate and aldarate metabolism; Ubiquinone and other terpenoid-quinone biosynthesis; Arginine biosynthesis; Purine metabolism; Alanine, aspartate and glutamate metabolism; Glycine, serine and threonine metabolism; Monobactam biosynthesis; Cysteine and methionine metabolism; Valine, leucine and isoleucine degradation; Valine, leucine and isoleucine biosynthesis; Lysine biosynthesis; Penicillin and cephalosporin biosynthesis; Carbapenem biosynthesis; Histidine metabolism; Tryptophan metabolism; Phenylalanine, tyrosine and tryptophan biosynthesis; Novobiocin biosynthesis; Cyanoamino acid metabolism; Starch and sucrose metabolism; Streptomycin biosynthesis; Glycerophospholipid metabolism; alpha-Linolenic acid metabolism; Glyoxylate and dicarboxylate metabolism; Butanoate metabolism; Riboflavin metabolism; Pantothenate and CoA biosynthesis; Porphyrin metabolism; Terpenoid backbone biosynthesis; Carotenoid biosynthesis; Biosynthesis of various plant secondary metabolites; Biosynthesis of type II polyketide products
